Isoquinoline alkaloid biosynthesis in Helicobacter pylori (strain Gambia94/24)
Subsystem of Path2Models BMID000000142061, a genome-scale metabolic model of Helicobacter pylori (strain Gambia94/24). It holds 2 reactions and 1 gene.
The model assigns no subsystems; reactions are grouped by the KEGG pathway of their KEGG reaction, so a group may be only a fragment of its pathway. Arrows are two-way because the pipeline did not curate directions.

reaction | equation | compartment | EC | gene rule | PMID
MNXR32524_i: L-tyrosine:2-oxoglutarate aminotransferase | 2-oxoglutarate + L-tyrosine zwitterion <=> 3-(4-hydroxyphenyl)pyruvate + L-glutamate | intracellular | 2.6.1.1, 2.6.1.5, 2.6.1.57, 2.6.1.9 | HPGAM_03475 | -
MNXR14134_i: L-Tyrosine:oxygen oxidoreductase (deaminating) | H(+) + H2O + dioxygen + L-tyrosine zwitterion <=> H(+) + NH4(+) + 3-(4-hydroxyphenyl)pyruvate + hydrogen peroxide | intracellular | 1.4.3.2 | HPGAM_03475 | -